Cardiolipin Biosynthesis CL(18:2(9Z,12Z)/18:0/16:1(9Z)/18:2(9Z,12Z)) (PW300635)

Organism: Mus musculus
Category: Metabolic
Propagated by homology from PW218927

Description:
Cardiolipin (CL) is an important component of the inner mitochondrial membrane where it constitutes about 20% of the total lipid composition. It is essential for the optimal function of numerous enzymes that are involved in mitochondrial energy metabolism (Wikipedia). Cardiolipin biosynthesis occurs mainly in the mitochondria, but there also exists an alternative synthesis route for CDP-diacylglycerol that takes place in the endoplasmic reticulum. This second route may supplement this pathway. All membrane-localized enzymes are coloured dark green in the image. First, dihydroxyacetone phosphate (or glycerone phosphate) from glycolysis is used by the cytosolic enzyme glycerol-3-phosphate dehydrogenase [NAD(+)] to synthesize sn-glycerol 3-phosphate. Second, the mitochondrial outer membrane enzyme glycerol-3-phosphate acyltransferase esterifies an acyl-group to the sn-1 position of sn-glycerol 3-phosphate to form 1-acyl-sn-glycerol 3-phosphate (lysophosphatidic acid or LPA). Third, the enzyme 1-acyl-sn-glycerol-3-phosphate acyltransferase converts LPA into phosphatidic acid (PA or 1,2-diacyl-sn-glycerol 3-phosphate) by esterifying an acyl-group to the sn-2 position of the glycerol backbone. PA is then transferred to the inner mitochondrial membrane to continue cardiolipin synthesis. Fourth, magnesium-dependent phosphatidate cytidylyltransferase catalyzes the conversion of PA into CDP-diacylglycerol. Fifth, CDP-diacylglycerol--glycerol-3-phosphate 3-phosphatidyltransferase synthesizes phosphatidylglycerophosphate (PGP). Sixth, phosphatidylglycerophosphatase and protein-tyrosine phosphatase dephosphorylates PGP to form phosphatidylglycerol (PG). Last, cardiolipin synthase catalyzes the synthesis of cardiolipin by transferring a phosphatidyl group from a second CDP-diacylglycerol to PG. It requires a divalent metal cation cofactor.

Reactions among these elements:
1. Dihydroxyacetone phosphate + NADH => Glycerol 3-phosphate + NAD; catalysed by Glycerol-3-phosphate dehydrogenase [NAD(+)], cytoplasmic (Gpd1)
2. Linoleoyl-CoA + Glycerol 3-phosphate => Coenzyme A + LysoPA(18:2(9Z,12Z)/0:0); catalysed by Glycerol-3-phosphate acyltransferase (Gpam), glycerol-3-phosphate acyltransferase
3. LysoPA(18:2(9Z,12Z)/0:0) + Stearoyl-CoA => PA(18:2(9Z,12Z)/18:0) + Coenzyme A; catalysed by 1-Acyl-sn-glycerol-3-phosphate acyltransferase epsilon (Agpat5)
4. Cytidine triphosphate + PA(18:2(9Z,12Z)/18:0) => Pyrophosphate + CDP-DG(18:2(9Z,12Z)/18:0); catalysed by Phosphatidate cytidylyltransferase 2 (Cds2)
5. CDP-DG(18:2(9Z,12Z)/18:0) + Glycerol 3-phosphate => PGP(18:2(9Z,12Z)/18:0) + Cytidine monophosphate; catalysed by CDP-diacylglycerol--glycerol-3-phosphate 3-phosphatidyltransferase, mitochondrial (Pgs1)

Proteins:
Glycerol-3-phosphate dehydrogenase [NAD(+)], cytoplasmic (Gpd1, P13707); Glycerol-3-phosphate dehydrogenase [NAD(+)], cytoplasmic (Gpd1, Q5DTS5); 1-Acyl-sn-glycerol-3-phosphate acyltransferase epsilon (Agpat5, Q9D1E8); 1-acyl-sn-glycerol-3-phosphate acyltransferase epsilon (Agpat5, Q8CGN6); Phosphatidate cytidylyltransferase 2 (Cds2, Q99L43); Phosphatidate cytidylyltransferase 2 (Cds2, Q6NSU1); CDP-diacylglycerol--glycerol-3-phosphate 3-phosphatidyltransferase, mitochondrial (Pgs1, Q8BHF7); CDP-diacylglycerol--glycerol-3-phosphate 3-phosphatidyltransferase, mitochondrial (Pgs1, Q8R4R7); Phosphatidylglycerophosphatase and protein-tyrosine phosphatase 1 (Ptpmt1, Q66GT5); Phosphatidylglycerophosphatase and protein-tyrosine phosphatase 1 (Ptpmt1, Q9D622); Glycerol-3-phosphate acyltransferase; Cardiolipin synthase

Genes in the diagram:
Gpam, Crls1

Metabolites:
CDP-DG(16:1(9Z)/18:2(9Z,12Z)); CDP-DG(18:2(9Z,12Z)/18:0); Coenzyme A; Cytidine monophosphate; Cytidine triphosphate; Dihydroxyacetone phosphate; Glycerol 3-phosphate; Hydrogen Ion; Linoleoyl-CoA; LysoPA(18:2(9Z,12Z)/0:0); NAD; NADH; PA(18:2(9Z,12Z)/18:0); PG(16:0/16:0); PGP(18:2(9Z,12Z)/18:0); Phosphate; Pyrophosphate; Stearoyl-CoA; Water